Terpenoid backbone biosynthesis in Roseburia intestinalis M50/1
Subsystem of Roseburia_intestinalis_M50/1_SEED_model (LuisSoares/MMinte), a genome-scale metabolic model of Roseburia intestinalis M50/1. It holds 14 reactions and 18 genes.
The model file names no subsystems; reactions are grouped by the subsystem or pathway that their identifiers have in BiGG, VMH, KEGG or MetaCyc, so a group may be only a fragment of its pathway.

reaction | equation | compartment | EC | gene rule | PMID
dimethyallyl diphosphate:NADP+ oxidoreductase | NADPH + H+ + 1-Hydroxy-2-methyl-2-butenyl 4-diphosphate → H2O + NADP + DMAPP | cytosol_0 | 1.17.1.2 | fig|657315.3.peg.3327 or fig|657315.3.peg.3326 or fig|657315.3.peg.3325 | -
Isopentenyl-diphosphate delta3-delta2-isomerase | Isopentenyldiphosphate ⇌ DMAPP | cytosol_0 | 5.3.3.2 | fig|657315.3.peg.3896 or fig|657315.3.peg.240 | -
Dimethylallyl-diphosphate:isopentenyl-diphosphate | Isopentenyldiphosphate + DMAPP → PPi + H+ + Geranyldiphosphate | cytosol_0 | 2.5.1.1 | unknown genes and fig|657315.3.peg.3638 | -
Geranyl-diphosphate:isopentenyl-diphosphate geranyltrans-transferase | Isopentenyldiphosphate + Geranyldiphosphate → PPi + H+ + Farnesyldiphosphate | cytosol_0 | 2.5.1.10 | unknown genes and fig|657315.3.peg.3638) or fig|657315.3.peg.3638 | -
trans trans Farnesyl diphosphate isopentenyl diphosphate farnesyltranstransferase | Isopentenyldiphosphate + Farnesyldiphosphate → PPi + H+ + Geranylgeranyl diphosphate | cytosol_0 | 2.5.1.29 | fig|657315.3.peg.3545 | -
Undecaprenyl diphosphate synthase | 8 Isopentenyldiphosphate + Farnesyldiphosphate ⇌ 8 PPi + 8 H+ + Bactoprenyl diphosphate | cytosol_0 | 2.5.1.31 | fig|657315.3.peg.3270 or RefSeq.657315.3.FP929049.CDS.2150132.2150845.fwd | -
1-Deoxy-D-xylulose-5-phosphate isomeroreductase | NADP + 2-C-methyl-D-erythritol4-phosphate ⇌ NADPH + H+ + 1-deoxy-D-xylulose5-phosphate | cytosol_0 | 1.1.1.267 | RefSeq.657315.3.FP929049.CDS.2151851.2152996.fwd or fig|657315.3.peg.3272 | -
1-hydroxy-2-methyl-2-(E)-butenyl 4-diphosphate reductase (dmpp) | NADH + H+ + 1-Hydroxy-2-methyl-2-butenyl 4-diphosphate → H2O + NAD + DMAPP | cytosol_0 | 1.17.1.2 | fig|657315.3.peg.3327 or fig|657315.3.peg.3326 or fig|657315.3.peg.3325 | -
ATP:(R)-mevalonate 5-phosphotransferase | ATP + Mevalonic acid ⇌ ADP + H+ + 5-phosphomevalonate | cytosol_0 | 2.7.1.36 | fig|657315.3.peg.1060 or fig|657315.3.peg.572 | -
isopentenyl diphosphate NAD oxidoreductase | NADH + H+ + 1-Hydroxy-2-methyl-2-butenyl 4-diphosphate → H2O + NAD + Isopentenyldiphosphate | cytosol_0 | 1.17.1.2 | fig|657315.3.peg.3327 or fig|657315.3.peg.3326 or fig|657315.3.peg.3325 | -
CTP: 2-C-Methyl-D-erythritol 4-phosphate cytidylyltransferase | CTP + 2-C-methyl-D-erythritol4-phosphate ⇌ PPi + 4--cytidine5-diphospho-2-C-methyl-D-erythritol | cytosol_0 | 2.7.7.60 | fig|657315.3.peg.2834 or fig|657315.3.peg.1519 or RefSeq.657315.3.FP929049.CDS.1734887.1735588.fwd | -
ATP 4 Cytidine 5 diphospho 2 C methyl D erythritol 2 phosphotransferase | ATP + 4--cytidine5-diphospho-2-C-methyl-D-erythritol ⇌ ADP + H+ + 2-phospho-4--cytidine5-diphospho-2-C-methyl-D-erythritol | cytosol_0 | 2.7.1.148 | fig|657315.3.peg.1945 | -
2 Phospho 4 cytidine 5 diphospho 2 C methyl D erythritol CMP lyase cyclizing | 2-phospho-4--cytidine5-diphospho-2-C-methyl-D-erythritol ⇌ CMP + 2-C-methyl-D-erythritol2-4-cyclodiphosphate | cytosol_0 | 4.6.1.12 | fig|657315.3.peg.2110 | -
isopentenyl-diphosphate:NAD(P)+ oxidoreductase | NADPH + H+ + 1-Hydroxy-2-methyl-2-butenyl 4-diphosphate → H2O + NADP + Isopentenyldiphosphate | cytosol_0 | 1.17.1.2 | fig|657315.3.peg.3327 or fig|657315.3.peg.3326 or fig|657315.3.peg.3325 | -